65058.66 (emmamglass/Bacterial_Pathogens_GENRE_Database): Cysteine and methionine metabolism
Organism: Corynebacterium ulcerans
16 reactions and 22 genes.
The model file names no subsystems; reactions are grouped by the subsystem or pathway that their identifiers have in BiGG, VMH, KEGG or MetaCyc, so a group may be only a fragment of its pathway.
Identifiers like mhz:Metho_0595 are KEGG genes, often of other species, which seem to stand in for this genome's matching genes.

- Acetyl-CoA + L-Serine ⇌ O-Acetyl-L-serine + CoA in the cytosol. Serine Acetyltransferase (EC 2.3.1.30), encoded by mhz:Metho_0595 or mem:Memar_0453 or cul:CULC22_01875.
- H2S + O-Acetyl-L-serine → Acetate + L-Cysteine in the cytosol. Cysteine Synthase (EC 2.5.1.47, 2.5.1.65), encoded by cul:CULC22_01874.
- L-Homoserine + Succinyl-CoA → O-Succinyl-L-homoserine + CoA in the cytosol. Homoserine O-Succinyltransferase (EC 2.3.1.46), encoded by cun:Cul210932_0520.
- Acetyl-CoA + L-Homoserine → O-Acetyl-L-homoserine + CoA in the cytosol. Acetyl-CoA:L-homoserine O-acetyltransferase (EC 2.3.1.31), encoded by cun:Cul210932_0520.
- H2S + O-Acetyl-L-homoserine → Acetate + Homocysteine in the cytosol. O-Acetyl-L-Homoserine:Hydrogen Sulfide S-(3-Amino-3-Carboxypropyl)Transferase (EC 2.5.1.49, 4.2.99.10), encoded by cun:Cul210932_0527.
- H2O + S-Adenosyl-homocysteine ⇌ Homocysteine + Adenosine in the cytosol. ADENOSYLHOMOCYSTEINASE-RXN (EC 3.3.1.1), encoded by cul:CULC22_00571.
- Homocysteine + 5-Methyltetrahydrofolate ⇌ L-Methionine + Tetrahydrofolate in the cytosol. 5-Methyltetrahydrofolate:L-homocysteine S-methyltransferase (EC 2.1.1.13), encoded by cun:Cul210932_1163.
- H2O + L-Methionine + trdox ⇌ L-Methionine S-oxide + trdrd in the cytosol. L-methionine:oxidized-thioredoxin S-oxidoreductase (EC 1.8.4.13, 1.8.4.14), encoded by fis:FIS3754_11970.
- H2O + ATP + L-Methionine → Phosphate + PPi + S-Adenosyl-L-methionine + H+ in the cytosol. Methionine Adenosyltransferase (EC 2.5.1.6), encoded by cun:Cul210932_1290.
- DNA cytosine + S-Adenosyl-L-methionine ⇌ DNA 5-methylcytosine + S-Adenosyl-homocysteine + H+ in the cytosol. DNA (cytosine-5-)-methyltransferase (EC 2.1.1.37), encoded by aeq:AEQU_2084 or ank:AnaeK_3948.
- 3-Mercaptolactate + NAD ⇌ NADH + H+ + Mercaptopyruvate in the cytosol. 3-Mercaptolactate:NAD+ oxidoreductase (EC 1.1.1.27), encoded by cuc:CULC809_00347 or cuc:CULC809_02073.
- Mercaptopyruvate + Sulfite ⇌ Pyruvate + H2S2O3 in the cytosol. 3-Mercaptopyruvate:cyanide sulfurtransferase (EC 2.8.1.2), encoded by cul:CULC22_02100 or bri:FDF13_08965 or cul:CULC22_00533 or cun:Cul210932_0065.
- (2R)-3-Sulfolactate + NAD ⇌ 3-Sulfopyruvate + NADH + H+ in the cytosol. (R)-2-hydroxyacid:NAD+ oxidoreductase (EC 1.1.1.272, 1.1.1.337), encoded by cun:Cul210932_1771.
- L-Serine ⇌ Dehydroalanine + H2O in the cytosol. L-Serine hydro-lyase (deaminating) (EC 4.3.1.17), encoded by cuc:CULC809_00413 or cun:Cul210932_1325.
- S-Adenosylmethioninamine + Putrescine ⇌ 5-Methylthioadenosine + Spermidine + H+ in the cytosol. Putrescine Aminopropyltransferase (EC 2.5.1.16), encoded by cfus:CYFUS_005607.
- Spermine + H+ + 5-Methylthioadenosine ⇌ Spermidine + S-Adenosylmethioninamine in the cytosol. S-Adenosylmethioninamine:Spermidine 3-Aminopropyltransferase (EC 2.5.1.16, 2.5.1.22), encoded by cfus:CYFUS_005607.